Exchange in an organism or community that the file does not name
Subsystem of 2015_11_23_fitted_model (marichards/methanococcus), a genome-scale metabolic model of an organism or community that the file does not name. It holds 57 reactions.

- 0.246697 L-Arginine [cytosol] + 0.00309647 CoA [cytosol] + 0.127801 L-Methionine [cytosol] + 35.5403 H2O [cytosol] + 0.427934 L-Alanine [cytosol] + 0.211073 L-Threonine [cytosol] + 0.00309647 NADP [cytosol] + 0.00309647 Mg [cytosol] + 0.00309647 NAD [cytosol] + 0.00309647 Riboflavin [cytosol] + 114.578 ATP [cytosol] + 0.200831 L-Aspartate [cytosol] + 0.50987 Glycine [cytosol] + 0.285438 L-Lysine [cytosol] + 0.179456 L-Serine [cytosol] + 0.00309647 Siroheme [cytosol] + 0.00309647 Fe2+ [cytosol] + 0.0841036 CTP [cytosol] + 0.135407 GTP [cytosol] + 0.00309647 Putrescine [cytosol] + 0.00309647 Spermidine [cytosol] + 0.219088 L-Glutamate [cytosol] + 0.219088 L-Glutamine [cytosol] + 0.0214393 dATP [cytosol] + 0.0761465 L-Cysteine [cytosol] + 0.0214393 TTP [cytosol] + 0.375389 L-Leucine [cytosol] + 0.00309647 K+ [cytosol] + 0.00309647 S-Adenosyl-L-methionine [cytosol] + Protein biosynthesis [cytosol] + 0.0908319 UTP [cytosol] + 0.120677 L-Tyrosine [cytosol] + DNA replication [cytosol] + 0.00309647 Co2+ [cytosol] + 0.200831 L-Asparagine [cytosol] + 0.0030965 H4MPT [cytosol] + 0.0030965 CoM [cytosol] + 0.00309647 FAD [cytosol] + 0.0472019 L-Tryptophan [cytosol] + 0.0106076 dCTP [cytosol] + 0.00309647 Pyridoxal phosphate [cytosol] + 0.184355 L-Proline [cytosol] + 0.00309647 TPP [cytosol] + 0.0030965 HTP [cytosol] + 0.0030965 Methanofuran [cytosol] + RNA transcription [cytosol] + 0.0030965 Coenzyme F420 [cytosol] + 0.241799 L-Isoleucine [cytosol] + 0.154519 L-Phenylalanine [cytosol] + 0.0106076 dGTP [cytosol] + 0.0792636 L-Histidine [cytosol] + 0.00309647 Cl- [cytosol] + 0.352233 L-Valine [cytosol] + 0.00309647 fe3 [cytosol] + 0.00309647 GSH [cytosol] + 0.00309647 Ca2+ [cytosol] + 0.00309647 Calomide [cytosol] + 0.00309647 ACP [cytosol] + 0.0030965 Factor F430 [cytosol] + 0.0030965 Coenzyme_F420-3[c0] [cytosol] + 0.0030965 Molybdenum [cytosol] + 0.0030965 Archaellin[e0] [extracellular space] + 0.0030965 Selenoprotein [cytosol] + 0.0030965 Saturated_CDP-archaeol[c0] [cytosol] + 0.0030965 Saturated_Archaetidylserine[c0] [cytosol] => 114.578 H+ [cytosol] + 114.578 Phosphate [cytosol] + 114.578 ADP [cytosol] + 0.484612 PPi [cytosol] + 0.00309647 Dimethylbenzimidazole [cytosol] + 0.00309647 apo-ACP [cytosol] + Biomass [cytosol] + 0.00309647 Cobinamide [cytosol]. GramNegativeBiomass auto biomass, no gene assigned.
Boundary reactions, extracellular space, both ways: Mg; Phosphate; K+; Fe2+; Cl-; Co2+; Thiamin; fe3; H2O; CO2; Zn2+; Nicotinamide ribonucleotide; Cu2+; Mn2+; Ca2+; octadecenoate; NH3; Acetate; H2S; Ni2+; Molybdenum; Flagellin[e0]; Selenate.
Boundary reactions, extracellular space, leaves the system: H+; Nitrate; Na+; L-Proline; Taurine; BET; HYXN; Cytosine; Uracil; Urea; ddca; Spermine; Dephospho-CoA; Cobinamide; ocdca; Oxidized glutathione; Myristic acid; Methane; N2; CO; PACT; 4-Hydroxyphenylacetate; Indoleacetate.
Boundary reactions, extracellular space, closed by default: L-Glutamine; Formate; L-Alanine; D-Alanine.
Boundary reactions, cytosol, leaves the system: glycogen(n-1); Biomass.
Boundary reactions, extracellular space, enters the system: H2.
Boundary reactions, cytosol, both ways: NDP-2-acetamino-2,4-dideoxy-5-O-methyl-hexos-5-ulo-1,5-pyranose[c0]; Membrane_lipid[c0]; tRNA(SeCys).